AGORA 1.03 Ruminococcus gnavus ATCC 29149: Aminosugar metabolism
Organism: Ruminococcus gnavus ATCC 29149
16 reactions and 18 genes.

- N-Acetyl-D-glucosamine 1-phosphate + H+ + UTP => Diphosphate + UDP-N-acetyl-alpha-D-glucosamine(2-) in the cytosol. UDP-N-Acetylglucosamine Diphosphorylase (EC 2.7.7.23), encoded by 411470.6.peg.1505.
- UDP-N-acetyl-alpha-D-glucosamine(2-) <=> UDP-N-acetyl-D-mannosamine in the cytosol. UDP-N-acetylglucosamine 2-epimerase (EC 5.1.3.14), encoded by 411470.6.peg.1587 and 411470.6.peg.1591.
- UDP-N-acetyl-D-mannosamine + Undecaprenyl diphospho N-acetyl-glucosamine <=> N-Acetyl-beta-D-mannosaminyl-1,4-N-acetyl-D- glucosaminyldiphosphoundecaprenol + H+ + UDP in the cytosol. beta-1,4-N-acetylmannosaminyltransferase, encoded by 411470.6.peg.2091.
- H2O + UDP-N-acetyl-alpha-D-glucosamine(2-) <=> N-acetyl-D-mannosamine + H+ + UDP in the cytosol. UDP-N-acetyl-D-glucosamine 2-epimerase (Hydrolysis) (EC 3.2.1.183, 5.1.3.14, 5.1.3.7), encoded by 411470.6.peg.1587 and 411470.6.peg.1591.
- N-acetyl-D-mannosamine + H2O + Phosphoenolpyruvate => N-acetylneuraminate + phosphate in the cytosol. N-acetylneuraminate synthase, encoded by 411470.6.peg.1593.
- N-acetylneuraminate => N-acetyl-D-mannosamine + pyruvate in the cytosol. N-Acetylneuraminate lyase (EC 4.1.3.3), encoded by 411470.6.peg.2356.
- N-acetyl-D-mannosamine + ATP => N-acetyl-D-mannosamine 6-phosphate(2-) + ADP + H+ in the cytosol. N-Acetyl-D-Mannosamine Kinase (EC 2.7.1.60), encoded by 411470.6.peg.2355.
- N-acetyl-D-mannosamine 6-phosphate(2-) <=> N-acetyl-D-glucosamine 6-phosphate(2-) in the cytosol. N-acetylmannosamine 6-phosphate epimerase (EC 5.1.3.9), encoded by 411470.6.peg.2357.
- N-acetyl-D-glucosamine 6-phosphate(2-) + H2O => acetate + D-Glucosamine 6-phosphate in the cytosol. N-Acetylglucosamine-6-Phosphate Deacetylase (EC 3.5.1.25), encoded by 411470.6.peg.3204.
- D-Glucosamine 6-phosphate + H2O => D-Fructose 6-phosphate + Ammonium in the cytosol. Glucosamine-6-Phosphate Deaminase (EC 3.5.99.6), encoded by 411470.6.peg.1071 or 411470.6.peg.2646.
- D-Fructose 6-phosphate + L-glutamine => D-Glucosamine 6-phosphate + L-glutamate(1-) in the cytosol. Glutamine-Fructose-6-Phosphate Transaminase (EC 2.6.1.16), encoded by 411470.6.peg.1061 or 411470.6.peg.3043.
- N-acetylneuraminate + CTP => CMP-N-acetyl-beta-neuraminate(2-) + Diphosphate in the cytosol. CMP Sialic Acid Synthase, encoded by 411470.6.peg.1592.
- UDP-N-acetyl-alpha-D-glucosamine(2-) <=> UDP-N-acetyl-D-galactosamine(2-) in the cytosol. UDP-N-Acetylglucosamine 4-Epimerase (EC 5.1.3.2, 5.1.3.7), encoded by 411470.6.peg.1608 or 411470.6.peg.1743.
- (R)-3-Hydroxytetradecanoyl-[acyl-carrier protein] + UDP-N-acetyl-alpha-D-glucosamine(2-) <=> acyl carrier protein + UDP-3-O-(3-hydroxytetradecanoyl)-N-acetylglucosamine in the cytosol. UDP-N-acetylglucosamine acyltransferase (EC 2.3.1.129), no gene assigned.
- Phosphoenolpyruvate + UDP-N-acetyl-alpha-D-glucosamine(2-) <=> phosphate + UDP-N-acetyl-3-O-(1-carboxyvinyl)-D-glucosamine in the cytosol. UDP-N-acetylglucosamine 1-carboxyvinyltransferase (EC 2.5.1.7), encoded by 411470.6.peg.2433.
- UDP-D-galactose(2-) => UDP-D-galacto-1,4-furanose in the cytosol. UDPgalactopyranose mutase (EC 5.4.99.9), encoded by 411470.6.peg.2288.

Genes: 411470.6.peg.1593, 411470.6.peg.2356, 411470.6.peg.3204, 411470.6.peg.2357, 411470.6.peg.2355, 411470.6.peg.1592, 411470.6.peg.1071, 411470.6.peg.2646, 411470.6.peg.1061, 411470.6.peg.3043, 411470.6.peg.2091, 411470.6.peg.1587, 411470.6.peg.1591, 411470.6.peg.1608, 411470.6.peg.1743, 411470.6.peg.2433, 411470.6.peg.1505, 411470.6.peg.2288